# Cardiolipin Biosynthesis CL(a-13:0/i-19:0/23:0/i-24:0) (SMP0467012)

Organism: Homo sapiens
Category: Metabolite Pathway / Metabolic

## Description
Cardiolipin (CL) is an important component of the inner mitochondrial membrane where it constitutes about 20% of the total lipid composition. It is essential for the optimal function of numerous enzymes that are involved in mitochondrial energy metabolism (Wikipedia). Cardiolipin biosynthesis occurs mainly in the mitochondria, but there also exists an alternative synthesis route for CDP-diacylglycerol that takes place in the endoplasmic reticulum. This second route may supplement this pathway. All membrane-localized enzymes are coloured dark green in the image. First, dihydroxyacetone phosphate (or glycerone phosphate) from glycolysis is used by the cytosolic enzyme glycerol-3-phosphate dehydrogenase [NAD(+)] to synthesize sn-glycerol 3-phosphate. Second, the mitochondrial outer membrane enzyme glycerol-3-phosphate acyltransferase esterifies an acyl-group to the sn-1 position of sn-glycerol 3-phosphate to form 1-acyl-sn-glycerol 3-phosphate (lysophosphatidic acid or LPA). Third, the enzyme 1-acyl-sn-glycerol-3-phosphate acyltransferase converts LPA into phosphatidic acid (PA or 1,2-diacyl-sn-glycerol 3-phosphate) by esterifying an acyl-group to the sn-2 position of the glycerol backbone. PA is then transferred to the inner mitochondrial membrane to continue cardiolipin synthesis. Fourth, magnesium-dependent phosphatidate cytidylyltransferase catalyzes the conversion of PA into CDP-diacylglycerol. Fifth, CDP-diacylglycerol--glycerol-3-phosphate 3-phosphatidyltransferase synthesizes phosphatidylglycerophosphate (PGP). Sixth, phosphatidylglycerophosphatase and protein-tyrosine phosphatase dephosphorylates PGP to form phosphatidylglycerol (PG). Last, cardiolipin synthase catalyzes the synthesis of cardiolipin by transferring a phosphatidyl group from a second CDP-diacylglycerol to PG. It requires a divalent metal cation cofactor.

## References
PMID 16678169, PMID 21173190, PMID 22409430, PMID 18238778, PMID 16460752, PMID 24549054, PMID 7772607, PMID 14702039, PMID 17974005